One subsystem of Generated by homology with MetaCyc database (JunGeng/Microbiota-D3), a genome-scale metabolic model of Odoribacter splanchnicus DSM 20712: 4 reactions and 4 genes.

1. carbamoyl phosphate synthase;carbamoyl-phosphate synthetase;carbamoyl phosphate synthetase;glutamine-dependent carbamoyl-phosphate synthase;carbamoyl-phosphate synthase (glutamine-hydrolysing), EC 6.3.5.5
   2 ATP + L-glutamine + hydrogencarbonate + H2O => 2 ADP + carbamoyl phosphate + L-glutamate + 2 H+ + phosphate  (system)
   Genes: carB [WP_013612916.1]

2. L-ornithine carbamoyltransferase;ornithine carbamoyltransferase, catabolic, EC 2.1.3.3
   carbamoyl phosphate + L-ornithine <=> L-citrulline + H+ + phosphate  (system)
   Genes: CKW01_RS09310 [WP_013612058.1]

3. arginosuccinate synthetase;argininosuccinate synthase, EC 6.3.4.5
   ATP + L-aspartate + L-citrulline => AMP + L-arginino-succinate + diphosphate + H+  (system)
   Genes: CKW01_RS14285 [WP_013612978.1]

4. argininosuccinate lyase;argininosuccinase, EC 4.3.2.1
   L-arginino-succinate <=> L-arginine + fumarate  (system)
   Genes: argH [WP_013612983.1]

Genes: CKW01_RS14285, argH, carB, CKW01_RS09310

Subsystem: L-arginine biosynthesis II (acetyl cycle)